glycolysis II (from fructose 6-phosphate) in an organism or community that the file does not name
Subsystem of filtered-Reactions.tbl (DriesClose/Validation-PaRMMoSaHN), a genome-scale metabolic model of an organism or community that the file does not name. It holds 34 reactions and 11 genes.

1. 2-phospho-D-glycerate hydro-lyase (phosphoenolpyruvate-forming), EC 4.2.1.11
   2-Phospho-D-glycerate <=> H2O + Phosphoenolpyruvate  (cytosol)
   Genes: OCPOBL_03835

2. ATP:pyruvate 2-O-phosphotransferase, EC 2.7.1.40
   H+ + ADP + Phosphoenolpyruvate => Pyruvate + ATP  (cytosol)
   Genes: OCPOBL_28815

3. GTP:pyruvate 2-O-phosphotransferase, EC 2.7.1.40
   H+ + Phosphoenolpyruvate + GDP => Pyruvate + GTP  (cytosol)
   Genes: OCPOBL_28815

4. CTP:pyruvate 2-O-phosphotransferase, EC 2.7.1.40
   H+ + Phosphoenolpyruvate + CDP => Pyruvate + CTP  (cytosol)
   Genes: OCPOBL_28815

5. CTP:D-fructose-6-phosphate 1-phosphotransferase, EC 2.7.1.11
   CTP + D-fructose-6-phosphate => H+ + CDP + D-fructose-1,6-bisphosphate  (cytosol)
   Genes: OCPOBL_20370 or OCPOBL_22900

6. D-fructose-1,6-bisphosphate D-glyceraldehyde-3-phosphate-lyase (glycerone-phosphate-forming), EC 4.1.2.13, 4.1.2.7
   D-fructose-1,6-bisphosphate <=> Glycerone-phosphate + Glyceraldehyde3-phosphate  (cytosol)
   Genes: OCPOBL_10280 or OCPOBL_11125

7. D-glyceraldehyde-3-phosphate aldose-ketose-isomerase, EC 5.3.1.1
   Glyceraldehyde3-phosphate <=> Glycerone-phosphate  (cytosol)
   Genes: OCPOBL_03765

8. Sedoheptulose 1,7-bisphosphate D-glyceraldehyde-3-phosphate-lyase, EC 4.1.2.13, 4.1.2.7
   Sedoheptulose 1,7-bisphosphate <=> Glycerone-phosphate + D-Erythrose4-phosphate  (cytosol)
   Genes: OCPOBL_10280 or OCPOBL_11125

9. D-Fructose 1-phosphate D-glyceraldehyde-3-phosphate-lyase, EC 4.1.2.13, 4.1.2.7
   D-fructose-1-phosphate <=> Glycerone-phosphate + D-Glyceraldehyde  (cytosol)
   Genes: OCPOBL_10280 or OCPOBL_11125

10. beta-D-fructose-1,6-bisphosphate D-glyceraldehyde-3-phosphate-lyase (glycerone-phosphate-forming), EC 4.1.2.13, 4.1.2.7
   1,6-di-O-phosphonato-beta-D-fructofuranose <=> Glycerone-phosphate + Glyceraldehyde3-phosphate  (cytosol)
   Genes: OCPOBL_10280 or OCPOBL_11125

11. D-Glyceraldehyde-3-phosphate:NAD+ oxidoreductase(phosphorylating), EC 1.2.1.12
   Phosphate + NAD + Glyceraldehyde3-phosphate <=> H+ + NADH + 1,3-Bisphospho-D-glycerate  (cytosol)
   Genes: OCPOBL_03755

12. ATP:3-phospho-D-glycerate 1-phosphotransferase, EC 2.7.2.3
   ATP + 3-Phosphoglycerate <=> ADP + 1,3-Bisphospho-D-glycerate  (cytosol)
   Genes: OCPOBL_03760

13. CTP:Sedoheptulose 7-phosphate 1-phosphotransferase, EC 2.7.1.11
   CTP + Sedoheptulose7-phosphate => H+ + CDP + Sedoheptulose 1,7-bisphosphate  (cytosol)
   Genes: OCPOBL_20370 or OCPOBL_22900

14. CTP:D-Tagatose 6-phosphate 1-phosphotransferase, EC 2.7.1.11
   CTP + D-Tagatose 6-phosphate => H+ + CDP + D-Tagatose 1,6-biphosphate  (cytosol)
   Genes: OCPOBL_20370 or OCPOBL_22900

15. CTP:D-fructose-6-phosphate 1-phosphotransferase, EC 2.7.1.11
   CTP + 6-O-phosphonato-beta-D-fructofuranose => H+ + CDP + 1,6-di-O-phosphonato-beta-D-fructofuranose  (cytosol)
   Genes: OCPOBL_20370 or OCPOBL_22900

16. UTP:pyruvate 2-O-phosphotransferase, EC 2.7.1.40
   H+ + UDP + Phosphoenolpyruvate => Pyruvate + UTP  (cytosol)
   Genes: OCPOBL_28815

17. UTP:D-fructose-6-phosphate 1-phosphotransferase, EC 2.7.1.11
   UTP + D-fructose-6-phosphate => H+ + UDP + D-fructose-1,6-bisphosphate  (cytosol)
   Genes: OCPOBL_20370 or OCPOBL_22900

18. UTP:Sedoheptulose 7-phosphate 1-phosphotransferase, EC 2.7.1.11
   UTP + Sedoheptulose7-phosphate => H+ + UDP + Sedoheptulose 1,7-bisphosphate  (cytosol)
   Genes: OCPOBL_20370 or OCPOBL_22900

19. UTP:D-Tagatose 6-phosphate 1-phosphotransferase, EC 2.7.1.11
   UTP + D-Tagatose 6-phosphate => H+ + UDP + D-Tagatose 1,6-biphosphate  (cytosol)
   Genes: OCPOBL_20370 or OCPOBL_22900

20. UTP:D-fructose-6-phosphate 1-phosphotransferase, EC 2.7.1.11
   UTP + 6-O-phosphonato-beta-D-fructofuranose => H+ + UDP + 1,6-di-O-phosphonato-beta-D-fructofuranose  (cytosol)
   Genes: OCPOBL_20370 or OCPOBL_22900

21. ITP:pyruvate 2-O-phosphotransferase, EC 2.7.1.40
   H+ + Phosphoenolpyruvate + IDP => Pyruvate + ITP  (cytosol)
   Genes: OCPOBL_28815

22. ITP:D-fructose-6-phosphate 1-phosphotransferase, EC 2.7.1.11
   ITP + D-fructose-6-phosphate => H+ + IDP + D-fructose-1,6-bisphosphate  (cytosol)
   Genes: OCPOBL_20370 or OCPOBL_22900

23. ITP:Sedoheptulose 7-phosphate 1-phosphotransferase, EC 2.7.1.11
   ITP + Sedoheptulose7-phosphate => H+ + IDP + Sedoheptulose 1,7-bisphosphate  (cytosol)
   Genes: OCPOBL_20370 or OCPOBL_22900

24. ITP:D-Tagatose 6-phosphate 1-phosphotransferase, EC 2.7.1.11
   ITP + D-Tagatose 6-phosphate => H+ + IDP + D-Tagatose 1,6-biphosphate  (cytosol)
   Genes: OCPOBL_20370 or OCPOBL_22900

25. ITP:D-fructose-6-phosphate 1-phosphotransferase, EC 2.7.1.11
   ITP + 6-O-phosphonato-beta-D-fructofuranose => H+ + IDP + 1,6-di-O-phosphonato-beta-D-fructofuranose  (cytosol)
   Genes: OCPOBL_20370 or OCPOBL_22900

26. dATP:pyruvate 2-O-phosphotransferase, EC 2.7.1.40
   H+ + Phosphoenolpyruvate + dADP => Pyruvate + dATP  (cytosol)
   Genes: OCPOBL_28815

27. dGTP:pyruvate 2-O-phosphotransferase, EC 2.7.1.40
   H+ + Phosphoenolpyruvate + dGDP => Pyruvate + dGTP  (cytosol)
   Genes: OCPOBL_28815

28. NTP:pyruvate O2-phosphotransferase, EC 2.7.1.40
   H+ + Phosphoenolpyruvate + NDP => Pyruvate + NTP  (cytosol)
   Genes: OCPOBL_28815

29. ATP:D-fructose-6-phosphate 1-phosphotransferase, EC 2.7.1.11
   ATP + D-fructose-6-phosphate => H+ + ADP + D-fructose-1,6-bisphosphate  (cytosol)
   Genes: OCPOBL_20370 or OCPOBL_22900

30. 2-Phospho-D-glycerate 2,3-phosphomutase, EC 5.4.2.12
   2-Phospho-D-glycerate <=> 3-Phosphoglycerate  (cytosol)
   Genes: OCPOBL_03795

31. ATP:Sedoheptulose 7-phosphate 1-phosphotransferase, EC 2.7.1.11
   ATP + Sedoheptulose7-phosphate => H+ + ADP + Sedoheptulose 1,7-bisphosphate  (cytosol)
   Genes: OCPOBL_20370 or OCPOBL_22900

32. ATP:D-tagatose-6-phosphate 1-phosphotransferase, EC 2.7.1.11
   ATP + D-Tagatose 6-phosphate => H+ + ADP + D-Tagatose 1,6-biphosphate  (cytosol)
   Genes: OCPOBL_17685 or OCPOBL_20370 or OCPOBL_22900

33. 3-Phospho-D-erythronate hydro-lyase, EC 4.2.1.11
   3-Phospho-D-erythronate <=> H2O + Phosphoenol-4-deoxy-3-tetrulosonate  (cytosol)
   Genes: OCPOBL_03835

34. ATP:D-fructose-6-phosphate 1-phosphotransferase, EC 2.7.1.11
   ATP + 6-O-phosphonato-beta-D-fructofuranose => H+ + ADP + 1,6-di-O-phosphonato-beta-D-fructofuranose  (cytosol)
   Genes: OCPOBL_20370 or OCPOBL_22900